One subsystem of iGD1575 (diCenzo-GC/Tn-Core), a genome-scale metabolic model of an organism or community that the file does not name: 19 reactions and 32 genes.
The model file names no subsystems; reactions are grouped by the subsystem or pathway that their identifiers have in BiGG, VMH, KEGG or MetaCyc, so a group may be only a fragment of its pathway.

1. 2-Phospho-D-glycerate hydro-lyase, EC 4.2.1.11
   2-Phospho-D-glycerate <-> H2O + Phosphoenolpyruvate  (cytosol)
   Genes: smc01028

2. ATP:pyruvate O2-phosphotransferase, EC 2.7.1.40
   ATP + Pyruvate <-> ADP + Phosphoenolpyruvate  (cytosol)
   Genes: smc04005

3. alpha-D-Glucose 1-phosphate 1,6-phosphomutase, EC 5.4.2.2, 5.4.2.5
   Glucose-1-phosphate <-> D-glucose-6-phosphate  (cytosol)
   Genes: smc03925

4. alpha-D-Glucose 6-phosphate ketol-isomerase, EC 5.1.3.15, 5.3.1.9
   D-glucose-6-phosphate <-> beta-D-Glucose 6-phosphate  (cytosol)
   Genes: smc02163

5. beta-D-Glucose 6-phosphate ketol-isomerase, EC 5.3.1.9
   beta-D-Glucose 6-phosphate <-> D-fructose-6-phosphate  (cytosol)
   Genes: smc02163

6. ATP:D-glucose 6-phosphotransferase, EC 2.7.1.1, 2.7.1.2
   ATP + beta-D-Glucose <-> ADP + beta-D-Glucose 6-phosphate  (cytosol)
   Genes: smc02835

7. alpha-D-Glucose 1-epimerase, EC 5.1.3.3
   D-Glucose <-> beta-D-Glucose  (cytosol)
   Genes: smc03798

8. Ethanol:NAD+ oxidoreductase, EC 1.1.1.1, 1.1.1.71
   NAD + Ethanol <-> Acetaldehyde + H+ + NADH  (cytosol)
   Genes: smc00105 or smc00680 or smc01816 or smc03929 or sma1296 or smc04270 or sma0263 or smc01582

9. Acetaldehyde:NAD+ oxidoreductase, EC 1.2.1.3, 1.2.1.5
   Acetaldehyde + H2O + NAD -> 2 H+ + Acetate + NADH  (cytosol)
   Genes: sma0796 or sma0220

10. Acetate:CoA ligase (AMP-forming), EC 6.2.1.1
   H+ + ATP + Acetate + CoA <-> Acetyl-CoA + PPi + AMP  (cytosol)
   Genes: smc04093 or smc04095 or smc00741

11. acetyl-CoA:enzyme N6-(dihydrolipoyl)lysine S-acetyltransferase, EC 2.3.1.12
   Acetyl-CoA + Dihydrolipoamide <-> CoA + S-Acetyldihydrolipoamide  (cytosol)
   Genes: smc01032

12. 2-(alpha-Hydroxyethyl)thiamine diphosphate:lipoamide, EC 1.2.4.1
   Lipoamide + 2-Hydroxyethyl-ThPP <-> TPP + S-Acetyldihydrolipoamide  (cytosol)
   Genes: smc01031 and smc01030

13. pyruvate:thiamin diphosphate acetaldehydetransferase, EC 1.2.4.1, 2.2.1.6, 4.1.1.1
   H+ + Pyruvate + TPP -> CO2 + 2-Hydroxyethyl-ThPP  (cytosol)
   Genes: (smc01431 and smc01430) or (smc01031 and smc01030)

14. 2-Phospho-D-glycerate 2,3-phosphomutase, EC 5.4.2.1, 5.4.2.11, 5.4.2.12
   2-Phospho-D-glycerate <-> 3-Phosphoglycerate  (cytosol)
   Genes: smc02838 or smc00006 or sma0527

15. ATP:3-phospho-D-glycerate 1-phosphotransferase, EC 2.7.2.3
   H+ + ATP + 3-Phosphoglycerate <-> ADP + 1,3-Bisphospho-D-glycerate  (cytosol)
   Genes: smc03981

16. D-Glyceraldehyde-3-phosphate:NADP+ oxidoreductase(phosphorylating), EC 1.2.1.13, 1.2.1.59
   NADPH + 1,3-Bisphospho-D-glycerate -> NADP + Phosphate + Glyceraldehyde3-phosphate  (cytosol)
   Genes: smc03979

17. D-Glyceraldehyde-3-phosphate:NAD+ oxidoreductase(phosphorylating), EC 1.2.1.12, 1.2.1.59
   NAD + Phosphate + Glyceraldehyde3-phosphate <-> NADH + 1,3-Bisphospho-D-glycerate  (cytosol)
   Genes: smc03979

18. D-Glyceraldehyde-3-phosphate ketol-isomerase, EC 5.3.1.1
   Glyceraldehyde3-phosphate <-> Glycerone-phosphate  (cytosol)
   Genes: smc01614 or smc01023

19. ATP:oxaloacetate carboxy-lyase (transphosphorylating), EC 4.1.1.49
   H+ + ATP + Oxaloacetate -> ADP + CO2 + Phosphoenolpyruvate  (cytosol)
   Genes: smc02562

Genes: smc01028, smc03925, smc03798, sma0796, sma0220, smc02163, smc03979, smc01431, smc01430, smc01031, smc01030, smc04093, smc04095, smc00741, smc02835, smc00105, smc00680, smc01816, smc03929, sma1296, smc04270, sma0263, smc01582, smc01032, smc02838, smc00006, sma0527, smc04005, smc02562, smc03981, smc01614, smc01023

Subsystem: Glycolysis / Gluconeogenesis